Organism: Mus musculus
Category: Metabolic
Propagated by homology from PW039014

Description:
A triglyceride (TG, triacylglycerol, TAG, or triacylglyceride) is an ester derived from glycerol and three fatty acids. Triglycerides are the main constituents of body fat in humans and other animals, as well as vegetable fat. They are also present in the blood to enable the bidirectional transference of adipose fat and blood glucose from the liver, and are a major component of human skin oils. (Wikipedia) De novo biosynthesis of triglycerides is also known as the phosphatidic acid pathway, and it is mainly associated with the liver and adipose tissue. All membrane-localized enzymes are coloured dark green in the image. First, dihydroxyacetone phosphate (or glycerone phosphate) from glycolysis is used by the cytosolic enzyme glycerol-3-phosphate dehydrogenase [NAD(+)] to synthesize sn-glycerol 3-phosphate. Second, the mitochondrial outer membrane enzyme glycerol-3-phosphate acyltransferase esterifies an acyl-group to the sn-1 position of sn-glycerol 3-phosphate to form 1-acyl-sn-glycerol 3-phosphate (lysophosphatidic acid or LPA). The next three steps are localized to the endoplasmic reticulum membrane. The enzyme 1-acyl-sn-glycerol-3-phosphate acyltransferase converts LPA into phosphatidic acid (1,2-diacyl-sn-glycerol 3-phosphate) by esterifying an acyl-group to the sn-2 position of the glycerol backbone. Next, magnesium-dependent phosphatidate phosphatase catalyzes the conversion of phosphatidic acid into diacylglycerol. Last, the enzyme diacylglycerol O-acyltransferase synthesizes triacylglycerol from diacylglycerol and a fatty acyl-CoA.

Reactions among these elements:
1. Dihydroxyacetone phosphate + NADH => Glycerol 3-phosphate + NAD; catalysed by Glycerol-3-phosphate dehydrogenase [NAD(+)], cytoplasmic (Gpd1)
2. Anteisoheneicosanoyl-CoA + Glycerol 3-phosphate => Coenzyme A + LysoPA(a-21:0/0:0); catalysed by Glycerol-3-phosphate acyltransferase (Gpam)
3. LysoPA(a-21:0/0:0) + Nonadecanoyl-CoA => Coenzyme A + PA(a-21:0/19:0); catalysed by 1-Acyl-sn-glycerol-3-phosphate acyltransferase
4. PA(a-21:0/19:0) + Water => DG(a-21:0/19:0/0:0) + Phosphate; catalysed by Phosphatidate phosphatase
5. DG(a-21:0/19:0/0:0) + Anteisotridecanoyl-CoA => TG(a-21:0/19:0/a-13:0) + Coenzyme A; catalysed by Diacylglycerol O-acyltransferase

Proteins:
Glycerol-3-phosphate dehydrogenase [NAD(+)], cytoplasmic (Gpd1, P13707)

Metabolites:
Anteisoheneicosanoyl-CoA; Anteisotridecanoyl-CoA; Coenzyme A; DG(a-21:0/19:0/0:0); Dihydroxyacetone phosphate; Glycerol 3-phosphate; Hydrogen Ion; LysoPA(a-21:0/0:0); NAD; NADH; Nonadecanoyl-CoA; PA(a-21:0/19:0); Phosphate; TG(a-21:0/19:0/a-13:0); Water

Pathway: De Novo Triacylglycerol Biosynthesis TG(a-21:0/19:0/a-13:0) (PW147927)